# Cardiolipin Biosynthesis CL(12:0/12:0/i-12:0/a-15:0) (SMP0263655)

Organism: Mus musculus
Category: Metabolite Pathway / Metabolic

## Description
Cardiolipin (CL) is an important component of the inner mitochondrial membrane where it constitutes about 20% of the total lipid composition. It is essential for the optimal function of numerous enzymes that are involved in mitochondrial energy metabolism (Wikipedia). Cardiolipin biosynthesis occurs mainly in the mitochondria, but there also exists an alternative synthesis route for CDP-diacylglycerol that takes place in the endoplasmic reticulum. This second route may supplement this pathway. All membrane-localized enzymes are coloured dark green in the image. First, dihydroxyacetone phosphate (or glycerone phosphate) from glycolysis is used by the cytosolic enzyme glycerol-3-phosphate dehydrogenase [NAD(+)] to synthesize sn-glycerol 3-phosphate. Second, the mitochondrial outer membrane enzyme glycerol-3-phosphate acyltransferase esterifies an acyl-group to the sn-1 position of sn-glycerol 3-phosphate to form 1-acyl-sn-glycerol 3-phosphate (lysophosphatidic acid or LPA). Third, the enzyme 1-acyl-sn-glycerol-3-phosphate acyltransferase converts LPA into phosphatidic acid (PA or 1,2-diacyl-sn-glycerol 3-phosphate) by esterifying an acyl-group to the sn-2 position of the glycerol backbone. PA is then transferred to the inner mitochondrial membrane to continue cardiolipin synthesis. Fourth, magnesium-dependent phosphatidate cytidylyltransferase catalyzes the conversion of PA into CDP-diacylglycerol. Fifth, CDP-diacylglycerol--glycerol-3-phosphate 3-phosphatidyltransferase synthesizes phosphatidylglycerophosphate (PGP). Sixth, phosphatidylglycerophosphatase and protein-tyrosine phosphatase dephosphorylates PGP to form phosphatidylglycerol (PG). Last, cardiolipin synthase catalyzes the synthesis of cardiolipin by transferring a phosphatidyl group from a second CDP-diacylglycerol to PG. It requires a divalent metal cation cofactor.

## References
PMID 3027100, PMID 3755721, PMID 3015943, PMID 1721057, PMID 16682971, PMID 16141072